Histidine metabolism in uncultured Faecalibacterium sp.
Subsystem of 259315.0 (lanl/friendlyNets), a genome-scale metabolic model of uncultured Faecalibacterium sp.. It holds 12 reactions and 12 genes.
The model file names no subsystems; reactions are grouped by the subsystem or pathway that their identifiers have in BiGG, VMH, KEGG or MetaCyc, so a group may be only a fragment of its pathway.

1. 5-Amino-2-oxopentanoate:2-oxoglutarate aminotransferase (rxn02320_c0), EC 2.6.1.9
   L-histidinol-phosphate + 2-Oxoglutarate ⇌ imidazole acetol-phosphate + L-Glutamate  (cytosol)
   Genes: SCH02715.1

2. N-Formyl-L-glutamate amidohydrolase (rxn00375_c0), EC 3.5.1.68
   N-Formyl-L-glutamate + H2O ⇌ L-Glutamate + Formate  (cytosol)
   Genes: SCG91462.1

3. 1-(5-phospho-D-ribosyl)-ATP:diphosphate phospho-alpha-D-ribosyl-transferase (rxn00789_c0), EC 2.4.2.17
   ATP + PRPP → Phosphoribosyl-ATP + PPi + H+  (cytosol)
   Genes: SCH02785.1 or SCH02785.1

4. Phosphoribosyl-ATP pyrophosphohydrolase (rxn02834_c0), EC 3.6.1.31
   H2O + Phosphoribosyl-ATP → PPi + 2 H+ + Phosphoribosyl-AMP  (cytosol)
   Genes: SCH02584.1

5. 1-(5-phospho-D-ribosyl)-AMP 1,6-hydrolase (rxn02835_c0), EC 3.5.4.19
   Phosphoribosyl-AMP + H2O ⇌ phosphoribosylformiminoaicar-phosphate  (cytosol)
   Genes: SCH02584.1

6. N-(5'-Phospho-D-ribosylformimino)-5-amino-1- (5''-phospho-D-ribosyl)-4-imidazolecarboxamide ketol-isomerase (rxn03175_c0), EC 5.3.1.16
   H+ + phosphoribosylformiminoaicar-phosphate ⇌ phosphoribulosylformimino-AICAR-phosphate  (cytosol)
   Genes: SCH02638.1

7. Imidazole-glycerol-3-phosphate synthase (rxn03135_c0), EC 2.4.2.-, 4.1.3.-, 4.3.2.10
   L-Glutamine + phosphoribulosylformimino-AICAR-phosphate → D-erythro-imidazol-glycerol-phosphate + L-Glutamate + 2 H+ + AICAR  (cytosol)
   Genes: SCH02607.1 or SCH02661.1

8. D-erythro-1-(Imidazol-4-yl)glycerol 3-phosphate hydro-lyase (rxn02473_c0), EC 4.2.1.19
   D-erythro-imidazol-glycerol-phosphate → H2O + imidazole acetol-phosphate  (cytosol)
   Genes: SCH02688.1

9. L-Histidinol-phosphate phosphohydrolase (rxn02160_c0), EC 3.1.3.15
   H2O + L-histidinol-phosphate → L-Histidinol + Phosphate  (cytosol)
   Genes: SCH02557.1

10. L-Histidinol:NAD+ oxidoreductase (rxn02159_c0), EC 1.1.1.23
   NAD + L-Histidinol ⇌ L-Histidinal + NADH + H+  (cytosol)
   Genes: SCH02753.1

11. L-Histidinal:NAD+ oxidoreductase (rxn00863_c0), EC 1.1.1.23
   H2O + NAD + L-Histidinal → L-Histidine + NADH + 2 H+  (cytosol)
   Genes: SCH02753.1

12. Imidazole acetaldehyde:NAD+ oxidoreductase (rxn02853_c0), EC 1.2.1.3
   Imidazole acetaldehyde + H2O + NAD → 4-Imidazoleacetate + NADH + 2 H+  (cytosol)
   Genes: SCH60649.1 or SCG96338.1

Genes: SCH02715.1, SCH02785.1, SCH02557.1, SCH02753.1, SCG91462.1, SCH02584.1, SCH02638.1, SCH02607.1, SCH02661.1, SCH60649.1, SCG96338.1, SCH02688.1